KBase model GCF_000331735.1: Folate biosynthesis
Organism: Myxococcus stipitatus DSM 14675
13 reactions and 13 genes.
The model file names no subsystems; reactions are grouped by the subsystem or pathway that their identifiers have in BiGG, VMH, KEGG or MetaCyc, so a group may be only a fragment of its pathway.

reaction | equation | compartment | EC | gene rule | PMID
rxn01257_c0: chorismate:L-glutamine aminotransferase | L-Glutamine + Chorismate <=> L-Glutamate + ADC | cytosol | 2.6.1.85 | MYSTI_RS08475 or MYSTI_RS33210 or MYSTI_RS08480 | -
rxn01603_c0: 7,8-dihydropteroate:L-glutamate ligase (ADP-forming) | ATP + L-Glutamate + Dihydropteroate => ADP + Phosphate + H+ + Dihydrofolate | cytosol | 6.3.2.12, 6.3.2.17 | MYSTI_RS15380 | -
rxn00689_c0: Tetrahydrofolate:L-glutamate gamma-ligase (ADP-forming) | ATP + L-Glutamate + Tetrahydrofolate => ADP + Phosphate + H+ + THF-L-glutamate | cytosol | 6.3.2.17 | MYSTI_RS15380 | -
rxn03841_c0: 4-amino-4-deoxychorismate pyruvate-lyase | ADC => Pyruvate + H+ + ABEE | cytosol | 4.1.3.38 | MYSTI_RS08470 | -
rxn02201_c0: 2-amino-4-hydroxy-6-hydroxymethyl-7,8-dihydropteridine-diphosphate:4-aminobenzoate 2-amino-4-hydroxydihydropteridine-6-methenyltransferase | ABEE + 2-Amino-4-hydroxy-6-hydroxymethyl-7-8-dihydropteridinediphosphate => PPi + H+ + Dihydropteroate | cytosol | 2.5.1.15 | MYSTI_RS24100 | -
rxn02200_c0: 2-amino-4-hydroxy-6-hydroxymethyl-7,8-dihydropteridine:4-aminobenzoate 2-amino-4-hydroxydihydropteridine-6-methenyltransferase | ABEE + 6-hydroxymethyl dihydropterin <=> H2O + Dihydropteroate | cytosol | 2.5.1.15 | MYSTI_RS24100 | -
rxn00302_c0: GTP 8,9-hydrolase | H2O + GTP => Formamidopyrimidine nucleoside triphosphate | cytosol | 3.5.4.16 | MYSTI_RS16890 | -
rxn03419_c0: formamidopyrimidine nucleoside triphosphate amidohydrolase | H2O + Formamidopyrimidine nucleoside triphosphate <=> Formate + H+ + 2,5-Diaminopyrimidine nucleoside triphosphate | cytosol | 3.5.4.16 | MYSTI_RS16890 | -
rxn03421_c0: 2,5-Diaminopyrimidine nucleoside triphosphate mutase | 2,5-Diaminopyrimidine nucleoside triphosphate <=> 2,5-Diamino-6-(5'-triphosphoryl-3',4'-trihydroxy-2'-oxopentyl)- amino-4-oxopyrimidine | cytosol | 3.5.4.16 | MYSTI_RS16890 | -
rxn03174_c0: 2-Amino-4-hydroxy-6-(erythro-1,2,3-trihydroxypropyl) dihydropteridine triphosphate hydrolase | 2,5-Diamino-6-(5'-triphosphoryl-3',4'-trihydroxy-2'-oxopentyl)- amino-4-oxopyrimidine => H2O + 7,8-Dihydroneopterin 3'-triphosphate | cytosol | 3.5.4.16 | MYSTI_RS16890 | -
rxn03167_c0: 2-Amino-4-hydroxy-6-(erythro-1,2,3-trihydroxypropyl) dihydropteridine triphosphate phosphohydrolase (alkaline optimum) | 3 H2O + 7,8-Dihydroneopterin 3'-triphosphate => 3 Phosphate + 3 H+ + Dihydroneopterin | cytosol | 3.1.3.1 | MYSTI_RS24495 and MYSTI_RS00145 and MYSTI_RS06990 and MYSTI_RS00965 | -
rxn02504_c0: 2-amino-4-hydroxy-6-(D-erythro-1,2,3-trihydroxypropyl)-7,8-dihydropteridine glycolaldehyde-lyase | Dihydroneopterin <=> Glycolaldehyde + 6-hydroxymethyl dihydropterin | cytosol | 4.1.2.25 | MYSTI_RS37075 | -
rxn02503_c0: ATP:2-amino-4-hydroxy-6-hydroxymethyl-7,8-dihydropteridine 6'-pyrophosphotransferase | ATP + 6-hydroxymethyl dihydropterin <=> AMP + H+ + 2-Amino-4-hydroxy-6-hydroxymethyl-7-8-dihydropteridinediphosphate | cytosol | 2.7.6.3 | MYSTI_RS32505 | -